A KEGG organism pathway
Organism: Agrobacterium sp. 13-2099-1-2 (Prokaryotes > Bacteria > Alphaproteobacteria > Agrobacterium) (part 2 of 2)
Projected from a reference pathway through KEGG orthologs, so not all of it need apply to this organism.

Further reactions
  Precorrin 2 <=> Sirohydrochlorin. Precorrin 2 + NAD+ <=> Sirohydrochlorin + NADH + H+ (R03947, EC 1.3.1.76). Catalysed by uroporphyrin-III C-methyltransferase / precorrin-2 dehydrogenase / sirohydrochlorin ferrochelatase: cysG.
  Isocitrate <=> Glyoxylate. Isocitrate <=> Succinate + Glyoxylate (R00479, EC 4.1.3.1). Catalysed by isocitrate/methylisocitrate lyase: aceA.
  3-Phospho-D-glycerate <=> 3-Phosphonooxypyruvate. 3-Phospho-D-glycerate + NAD+ <=> 3-Phosphonooxypyruvate + NADH + H+ (R01513, EC 1.1.1.95). Catalysed by D-3-phosphoglycerate dehydrogenase / 2-oxoglutarate reductase: serA (A6U84_17190).
  Glycerone phosphate <=> Methylglyoxal. Glycerone phosphate <=> Methylglyoxal + Orthophosphate (R01016, EC 4.2.3.3). Catalysed by methylglyoxal synthase: A6U84_12875.
  D-Fructose 6-phosphate <=> D-Erythrose 4-phosphate. D-Fructose 6-phosphate + Orthophosphate <=> Acetyl phosphate + D-Erythrose 4-phosphate + H2O (R00761, EC 4.1.2.22). Catalysed by xylulose-5-phosphate/fructose-6-phosphate phosphoketolase: A6U84_25280.
  D-Fructose 6-phosphate <=> D-Fructose 1,6-bisphosphate. Diphosphate + D-Fructose 6-phosphate <=> Orthophosphate + D-Fructose 1,6-bisphosphate (R00764, EC 2.7.1.90). Catalysed by diphosphate-dependent phosphofructokinase: A6U84_08390.
  D-Ribose 5-phosphate <=> 5-Phospho-alpha-D-ribose 1-diphosphate. ATP + D-Ribose 5-phosphate <=> AMP + 5-Phospho-alpha-D-ribose 1-diphosphate (R01049, EC 2.7.6.1). Catalysed by ribose-phosphate pyrophosphokinase: A6U84_08855.
  D-Lysine <=> 6-Amino-2-oxohexanoate. D-Lysine + 2-Oxo acid <=> 6-Amino-2-oxohexanoate + D-Amino acid (R02851, EC 2.6.1.21). Catalysed by D-alanine transaminase: A6U84_10275.
  L-Serine <=> O-Acetyl-L-serine. L-Serine + Acetyl-CoA <=> O-Acetyl-L-serine + CoA (R00586, EC 2.3.1.30). Catalysed by serine O-acetyltransferase: cysE (A6U84_05920).
  Hydrogen sulfide + O-Acetyl-L-serine <=> Acetate + L-Cysteine. O-Acetyl-L-serine + Hydrogen sulfide <=> L-Cysteine + Acetate (R00897, EC 2.5.1.47). Catalysed by cysteine synthase: A6U84_04250, cysK (A6U84_13470).
  L-Serine <=> 5,10-Methylenetetrahydromethanopterin. L-Serine + 5,6,7,8-Tetrahydromethanopterin <=> 5,10-Methylenetetrahydromethanopterin + Glycine + H2O (R09099, EC 2.1.2.1). Catalysed by glycine hydroxymethyltransferase: A6U84_04045.
  2-Phospho-D-glycerate <=> 3-Phospho-D-glycerate (R01518, EC 5.4.2.12). Catalysed by 2,3-bisphosphoglycerate-independent phosphoglycerate mutase: gpmI (A6U84_16360).
  alpha-D-Glucose 6-phosphate <=> beta-D-Fructose 6-phosphate (R02740, EC 5.3.1.9). Catalysed by glucose-6-phosphate isomerase: pgi.
  Benzene-1,2,4-triol <=> 2-Maleylacetate. Benzene-1,2,4-triol + Oxygen <=> 2-Maleylacetate (R03891, EC 1.13.11.37). Catalysed by hydroxyquinol 1,2-dioxygenase: A6U84_10355.
  Benzene-1,2,4-triol <=> 3-Hydroxy-cis,cis-muconate. Benzene-1,2,4-triol + Oxygen <=> 3-Hydroxy-cis,cis-muconate (R04061, EC 1.13.11.37). Catalysed by hydroxyquinol 1,2-dioxygenase: A6U84_10355.
  2,5-Dihydroxybenzoate <=> Maleylpyruvate. 2,5-Dihydroxybenzoate + Oxygen <=> Maleylpyruvate (R02656, EC 1.13.11.4). Catalysed by gentisate 1,2-dioxygenase: A6U84_23155.
  3-Fumarylpyruvate <=> Fumarate + Pyruvate. 3-Fumarylpyruvate + H2O <=> Fumarate + Pyruvate (R01085, EC 3.7.1.20). Catalysed by fumarylpyruvate hydrolase: A6U84_05690.
  3,4-Dihydroxybenzoate <=> 3-Carboxy-cis,cis-muconate. 3,4-Dihydroxybenzoate + Oxygen <=> 3-Carboxy-cis,cis-muconate (R01631, EC 1.13.11.3). Catalysed by protocatechuate 3,4-dioxygenase, alpha subunit: pcaG (A6U84_21000); protocatechuate 3,4-dioxygenase, beta subunit: pcaH (A6U84_21005).
  Formate <=> CO2. Formate + NAD+ <=> H+ + CO2 + NADH (R00519, EC 1.17.1.9). Catalysed by formate dehydrogenase major subunit: fdhF (A6U84_21950); formate dehydrogenase iron-sulfur subunit: A6U84_21945; formate dehydrogenase subunit gamma: A6U84_21940.
  4-Hydroxybenzoate <=> 3,4-Dihydroxybenzoate. 4-Hydroxybenzoate + Oxygen + NADPH + H+ <=> 3,4-Dihydroxybenzoate + NADP+ + H2O (R01298, EC 1.14.13.2). Catalysed by p-hydroxybenzoate 3-monooxygenase: pobA (A6U84_21025).
  2,3-Dihydroxytoluene <=> 2-Hydroxy-6-keto-2,4-heptadienoate. 2,3-Dihydroxytoluene + Oxygen <=> 2-Hydroxy-6-keto-2,4-heptadienoate (R04089, EC 1.13.11.2). Catalysed by catechol 2,3-dioxygenase: A6U84_02125, A6U84_02625.
  Formaldehyde <=> Formate. Formaldehyde + NAD+ + H2O <=> Formate + NADH + H+ (R00604, EC 1.2.1.46). Catalysed by glutathione-independent formaldehyde dehydrogenase: fdhA (A6U84_05900).
  S-(Hydroxymethyl)glutathione <=> S-Formylglutathione. S-(Hydroxymethyl)glutathione + NAD+ <=> S-Formylglutathione + NADH + H+ (R06983, EC 1.1.1.284). Catalysed by S-(hydroxymethyl)glutathione dehydrogenase / alcohol dehydrogenase: A6U84_06365, A6U84_23060.
  S-Formylglutathione <=> Formate. S-Formylglutathione + H2O <=> Formate + Glutathione (R00527, EC 3.1.2.12). Catalysed by S-formylglutathione hydrolase: fghA (A6U84_05370).
  Methylamine <=> N-Methyl-L-glutamate. Methylamine + L-Glutamate <=> Ammonia + N-Methyl-L-glutamate (R01586, EC 2.1.1.21). Catalysed by methylamine---glutamate N-methyltransferase subunit A: A6U84_17825; methylamine---glutamate N-methyltransferase subunit B: A6U84_17820; methylamine---glutamate N-methyltransferase subunit C: A6U84_17815.
  N-Methyl-L-glutamate <=> Formaldehyde. N-Methyl-L-glutamate + Acceptor + H2O <=> L-Glutamate + Formaldehyde + Reduced acceptor (R00609, EC 1.5.99.5). Catalysed by methylglutamate dehydrogenase subunit A: A6U84_20040; methylglutamate dehydrogenase subunit B: A6U84_20035; methylglutamate dehydrogenase subunit C: A6U84_20030.
  D-Gluconic acid <=> 6-Phospho-D-gluconate. ATP + D-Gluconic acid <=> ADP + 6-Phospho-D-gluconate (R01737, EC 2.7.1.12). Catalysed by gluconokinase: A6U84_12920.
  2-Dehydro-3-deoxy-D-gluconate <=> (4S)-4,6-Dihydroxy-2,5-dioxohexanoate. 2-Dehydro-3-deoxy-D-gluconate + NAD+ <=> (4S)-4,6-Dihydroxy-2,5-dioxohexanoate + NADH + H+ (R01542, EC 1.1.1.127). Catalysed by 2-dehydro-3-deoxy-D-gluconate 5-dehydrogenase: kduD (A6U84_14695).
  L-Aspartate 4-semialdehyde <=> (2S,4S)-4-Hydroxy-2,3,4,5-tetrahydrodipicolinate. L-Aspartate 4-semialdehyde + Pyruvate <=> (2S,4S)-4-Hydroxy-2,3,4,5-tetrahydrodipicolinate + H2O (R10147, EC 4.3.3.7). Catalysed by 4-hydroxy-tetrahydrodipicolinate synthase: A6U84_02605, dapA (A6U84_03365), A6U84_10235, A6U84_17845, A6U84_24410, A6U84_24625.
  5-Hydroxyectoine <=> (2S,3S)-2-Acetamido-3-hydroxy-4-aminobutyrate. 5-Hydroxyectoine + H2O <=> (2S,3S)-2-Acetamido-3-hydroxy-4-aminobutyrate (R13638, EC 3.5.4.44). Catalysed by ectoine hydrolase: doeA.
  (2S,3S)-2-Acetamido-3-hydroxy-4-aminobutyrate <=> 4-Amino-L-allothreonine. (2S,3S)-2-Acetamido-3-hydroxy-4-aminobutyrate + H2O <=> 4-Amino-L-allothreonine + Acetate (R13639, EC 3.5.1.125). Catalysed by N2-acetyl-L-2,4-diaminobutanoate deacetylase: doeB.
  2-Oxohept-3-enedioate <=> 2,4-Dihydroxyhept-2-enedioate. 2-Oxohept-3-enedioate + H2O <=> 2,4-Dihydroxyhept-2-enedioate (R04132, EC 4.2.1.-). Catalysed by 2-oxo-hept-3-ene-1,7-dioate hydratase: hpaH (A6U84_22815).
  3-Hydroxypimeloyl-CoA <=> 3-Oxopimeloyl-CoA. 3-Hydroxypimeloyl-CoA + NAD+ <=> 3-Oxopimeloyl-CoA + NADH + H+ (R05305, EC 1.1.1.35). Catalysed by 3-hydroxyacyl-CoA dehydrogenase / enoyl-CoA hydratase / 3-hydroxybutyryl-CoA epimerase: A6U84_00675.
  Xanthine <=> Urate. Xanthine + NAD+ + H2O <=> Urate + NADH + H+ (R02103, EC 1.17.1.4). Catalysed by xanthine dehydrogenase YagR molybdenum-binding subunit: A6U84_19805; xanthine dehydrogenase YagS FAD-binding subunit: A6U84_19800; xanthine dehydrogenase small subunit: xdhA (A6U84_09300); xanthine dehydrogenase large subunit: xdhB (A6U84_09305); xanthine dehydrogenase YagT iron-sulfur-binding subunit: paoA (A6U84_19795).
  5-Hydroxyisourate <=> 5-Hydroxy-2-oxo-4-ureido-2,5-dihydro-1H-imidazole-5-carboxylate. 5-Hydroxyisourate + H2O <=> 5-Hydroxy-2-oxo-4-ureido-2,5-dihydro-1H-imidazole-5-carboxylate (R06601, EC 3.5.2.17). Catalysed by 5-hydroxyisourate hydrolase: uraH (A6U84_09370).
  (S)-Allantoin <=> Allantoate. (S)-Allantoin + H2O <=> Allantoate (R02425, EC 3.5.2.5). Catalysed by allantoinase: puuE (A6U84_09395).
  Urea <=> HCO3- + Ammonia. Urea + 2 H2O <=> HCO3- + 2 Ammonia (R13420, EC 3.5.1.5). Catalysed by urease subunit alpha: ureC (A6U84_09720); urease subunit beta: A6U84_09740; urease subunit gamma: A6U84_09750.
  Ammonia <=> L-Glutamine. ATP + L-Glutamate + Ammonia <=> ADP + Orthophosphate + L-Glutamine (R00253, EC 6.3.1.2). Catalysed by glutamine synthetase: A6U84_01160, glnA (A6U84_06845), A6U84_08510, A6U84_09795, A6U84_12910, glnT (A6U84_17810).
  (S)-Ureidoglycine <=> (S)-Ureidoglycolate. (S)-Ureidoglycine + H2O <=> (S)-Ureidoglycolate + Ammonia (R05554, EC 3.5.3.26). Catalysed by (S)-ureidoglycine aminohydrolase: A6U84_14985.
  (S)-Allantoin <=> (R)(-)-Allantoin (R03925, EC 5.1.99.3). Catalysed by allantoin racemase: A6U84_14320, A6U84_21930.
  3'-Phosphoadenylyl sulfate <=> Adenylyl sulfate. 3'-Phosphoadenylyl sulfate + H2O <=> Adenylyl sulfate + Orthophosphate (R00508, EC 3.1.3.7). Catalysed by 3'(2'), 5'-bisphosphate nucleotidase: cysQ (A6U84_09850).
  O-Succinyl-L-homoserine + Hydrogen sulfide <=> L-Homocysteine + Succinate (R01288, EC 2.5.1.-). Catalysed by O-succinylhomoserine sulfhydrylase: A6U84_00530.
  3-Oxoadipate <=> 2-Maleylacetate. 3-Oxoadipate + NAD+ <=> 2-Maleylacetate + NADH + H+ (R02988, EC 1.3.1.32). Catalysed by maleylacetate reductase: A6U84_10360.
  3-Oxoadipate <=> 2-Maleylacetate. 3-Oxoadipate + NADP+ <=> 2-Maleylacetate + NADPH + H+ (R02989, EC 1.3.1.32). Catalysed by maleylacetate reductase: A6U84_10360.
  3-Oxoadipate <=> 3-Oxoadipyl-CoA. Succinyl-CoA + 3-Oxoadipate <=> Succinate + 3-Oxoadipyl-CoA (R02990, EC 2.8.3.6). Catalysed by 3-oxoadipate CoA-transferase, alpha subunit: A6U84_21040; 3-oxoadipate CoA-transferase, beta subunit: A6U84_21045.
  Parapyruvate <=> Pyruvate. Parapyruvate <=> 2 Pyruvate (R00008, EC 4.1.3.17). Catalysed by 4-hydroxy-4-methyl-2-oxoglutarate aldolase: A6U84_18370.
  D-Glucose 1-phosphate <=> UDP-glucose. UTP + D-Glucose 1-phosphate <=> Diphosphate + UDP-glucose (R00289, EC 2.7.7.9). Catalysed by UTP--glucose-1-phosphate uridylyltransferase: galU (A6U84_17565), A6U84_18945.
  UDP-glucose <=> UDP-glucuronate. UDP-glucose + H2O + 2 NAD+ <=> UDP-glucuronate + 2 NADH + 2 H+ (R00286, EC 1.1.1.22). Catalysed by UDPglucose 6-dehydrogenase: A6U84_19410.
  4-Carboxy-4-hydroxy-2-oxoadipate <=> Pyruvate + Oxaloacetate. 4-Carboxy-4-hydroxy-2-oxoadipate <=> Oxaloacetate + Pyruvate (R00350, EC 4.1.3.17). Catalysed by 4-hydroxy-4-methyl-2-oxoglutarate aldolase: A6U84_18370.
  O-Phospho-L-serine <=> L-Serine. O-Phospho-L-serine + H2O <=> L-Serine + Orthophosphate (R00582, EC 3.1.3.3). Catalysed by phosphoserine phosphatase: serB (A6U84_08010).
  Ethanol <=> Acetaldehyde. Ethanol + NADP+ <=> Acetaldehyde + NADPH + H+ (R00746, EC 1.1.1.2). Catalysed by alcohol dehydrogenase (NADP+): A6U84_05860, A6U84_07910.
  Ethanol <=> Acetaldehyde. Ethanol + NAD+ <=> Acetaldehyde + NADH + H+ (R00754, EC 1.1.1.1). Catalysed by S-(hydroxymethyl)glutathione dehydrogenase / alcohol dehydrogenase: A6U84_06365, A6U84_23060; alcohol dehydrogenase, propanol-preferring: adhP (A6U84_01260), A6U84_08550.
  D-Fructose 1-phosphate <=> Glycerone phosphate. D-Fructose 1-phosphate <=> Glycerone phosphate + D-Glyceraldehyde (R02568, EC 4.1.2.13). Catalysed by fructose-bisphosphate aldolase, class I: A6U84_17370.
  alpha-D-Glucose <=> beta-D-Glucose (R01602, EC 5.1.3.3). Catalysed by aldose 1-epimerase: A6U84_11430, A6U84_19105.
  D-Glucono-1,5-lactone <=> D-Gluconic acid. D-Glucono-1,5-lactone + H2O <=> D-Gluconic acid (R01519, EC 3.1.1.17). Catalysed by gluconolactonase: A6U84_18780.
  beta-D-Glucose <=> beta-D-Glucose 6-phosphate. ATP + beta-D-Glucose <=> ADP + beta-D-Glucose 6-phosphate (R01600, EC 2.7.1.2). Catalysed by glucokinase: A6U84_12870.
  beta-D-Glucose <=> beta-D-Glucose 6-phosphate. Polyphosphate + beta-D-Glucose <=> Polyphosphate + beta-D-Glucose 6-phosphate (R02187, EC 2.7.1.63). Catalysed by polyphosphate glucokinase: A6U84_14020.
  alpha-D-Glucose <=> alpha-D-Glucose 6-phosphate. ATP + alpha-D-Glucose <=> ADP + alpha-D-Glucose 6-phosphate (R01786, EC 2.7.1.2). Catalysed by glucokinase: A6U84_12870.
  alpha-D-Glucose <=> alpha-D-Glucose 6-phosphate. Polyphosphate + alpha-D-Glucose <=> Polyphosphate + alpha-D-Glucose 6-phosphate (R02189, EC 2.7.1.63). Catalysed by polyphosphate glucokinase: A6U84_14020.
  D-Glucose 1-phosphate <=> alpha-D-Glucose 6-phosphate (R00959, EC 5.4.2.2). Catalysed by phosphoglucomutase: A6U84_19065.
  Butanoyl-CoA <=> Crotonoyl-CoA. Butanoyl-CoA + FAD <=> FADH2 + Crotonoyl-CoA (R01175, EC 1.3.8.1). Catalysed by butyryl-CoA dehydrogenase: A6U84_16380.
  myo-Inositol <=> 2,4,6/3,5-Pentahydroxycyclohexanone. myo-Inositol + NAD+ <=> 2,4,6/3,5-Pentahydroxycyclohexanone + NADH + H+ (R01183, EC 1.1.1.18). Catalysed by myo-inositol 2-dehydrogenase / D-chiro-inositol 1-dehydrogenase: iolG (A6U84_18695), A6U84_21070, A6U84_23850.
  2,4,6/3,5-Pentahydroxycyclohexanone <=> 3D-3,5/4-Trihydroxycyclohexane-1,2-dione. 2,4,6/3,5-Pentahydroxycyclohexanone <=> 3D-3,5/4-Trihydroxycyclohexane-1,2-dione + H2O (R02782, EC 4.2.1.44). Catalysed by inosose dehydratase: iolE (A6U84_20870), A6U84_24710.
  3D-3,5/4-Trihydroxycyclohexane-1,2-dione <=> 5-Deoxy-D-glucuronate. 3D-3,5/4-Trihydroxycyclohexane-1,2-dione + H2O <=> 5-Deoxy-D-glucuronate (R08603, EC 3.7.1.22). Catalysed by 3D-(3,5/4)-trihydroxycyclohexane-1,2-dione acylhydrolase (decyclizing): iolD (A6U84_20875).
  5-Deoxy-D-glucuronate <=> 2-Deoxy-5-keto-D-gluconic acid (R08503, EC 5.3.1.30). Catalysed by 5-deoxy-glucuronate isomerase: iolB (A6U84_20865).
  2-Deoxy-5-keto-D-gluconic acid <=> 2-Deoxy-5-keto-D-gluconic acid 6-phosphate. 2-Deoxy-5-keto-D-gluconic acid + ATP <=> 2-Deoxy-5-keto-D-gluconic acid 6-phosphate + ADP (R05661, EC 2.7.1.92). Catalysed by 5-dehydro-2-deoxygluconokinase: iolC (A6U84_20880).
  Pyridoxine <=> Pyridoxal. Pyridoxine + NADP+ <=> Pyridoxal + NADPH + H+ (R01708, EC 1.1.1.65). Catalysed by pyridoxine 4-dehydrogenase: A6U84_24685.
  Pyridoxamine <=> Pyridoxal. Pyridoxamine + H2O + Oxygen <=> Pyridoxal + Ammonia + Hydrogen peroxide (R01710, EC 1.4.3.5). Catalysed by pyridoxamine 5'-phosphate oxidase: pdxH (A6U84_01920).
  Pyridoxine <=> Pyridoxal. Pyridoxine + Oxygen <=> Pyridoxal + Hydrogen peroxide (R01711, EC 1.4.3.5). Catalysed by pyridoxamine 5'-phosphate oxidase: pdxH.
  L-Homoserine <=> O-Phospho-L-homoserine. ATP + L-Homoserine <=> ADP + O-Phospho-L-homoserine (R01771, EC 2.7.1.39). Catalysed by homoserine kinase type II: A6U84_02010.
  O-Phospho-L-homoserine <=> L-Threonine. O-Phospho-L-homoserine + H2O <=> L-Threonine + Orthophosphate (R01466, EC 4.2.3.1). Catalysed by threonine synthase: thrC (A6U84_02065).
  L-Threonine <=> Glycine. L-Threonine <=> Glycine + Acetaldehyde (R00751, EC 4.1.2.48). Catalysed by threonine aldolase: A6U84_17605.
  L-Homoserine <=> L-Aspartate 4-semialdehyde. L-Homoserine + NAD+ <=> L-Aspartate 4-semialdehyde + NADH + H+ (R01773, EC 1.1.1.3). Catalysed by homoserine dehydrogenase: A6U84_05985.
  L-Homoserine <=> L-Aspartate 4-semialdehyde. L-Homoserine + NADP+ <=> L-Aspartate 4-semialdehyde + NADPH + H+ (R01775, EC 1.1.1.3). Catalysed by homoserine dehydrogenase: A6U84_05985.
  L-Homoserine <=> O-Succinyl-L-homoserine. Succinyl-CoA + L-Homoserine <=> CoA + O-Succinyl-L-homoserine (R01777, EC 2.3.1.46). Catalysed by homoserine O-succinyltransferase/O-acetyltransferase: metA (A6U84_11425).
  L-Rhamnose <=> L-Rhamnulose (R02437, EC 5.3.1.14). Catalysed by L-rhamnose isomerase / sugar isomerase: rhaI (A6U84_16430).
  2,4-Diketo-3-deoxy-L-fuconate <=> (S)-Lactate. 2,4-Diketo-3-deoxy-L-fuconate + H2O <=> (S)-Lactate + Pyruvate (R10691, EC 3.7.1.26). Catalysed by 2,4-didehydro-3-deoxy-L-rhamnonate hydrolase: A6U84_12060.
  D-Mannonate <=> D-Fructuronate. D-Mannonate + NAD+ <=> D-Fructuronate + NADH + H+ (R02454, EC 1.1.1.57). Catalysed by fructuronate reductase: A6U84_20080.
  epsilon-Caprolactone <=> 6-Hydroxyhexanoic acid. epsilon-Caprolactone + H2O <=> 6-Hydroxyhexanoic acid (R03751, EC 3.1.1.17). Catalysed by gluconolactonase: A6U84_18780.
  N-Succinyl-LL-2,6-diaminoheptanedioate <=> LL-2,6-Diaminoheptanedioate. N-Succinyl-LL-2,6-diaminoheptanedioate + H2O <=> Succinate + LL-2,6-Diaminoheptanedioate (R02734, EC 3.5.1.18). Catalysed by succinyl-diaminopimelate desuccinylase: dapE (A6U84_00230).
  LL-2,6-Diaminoheptanedioate <=> meso-2,6-Diaminoheptanedioate (R02735, EC 5.1.1.7). Catalysed by diaminopimelate epimerase: dapF (A6U84_11320).
  meso-2,6-Diaminoheptanedioate <=> L-Lysine. meso-2,6-Diaminoheptanedioate <=> L-Lysine + CO2 (R00451, EC 4.1.1.20). Catalysed by diaminopimelate decarboxylase: A6U84_06385, lysA (A6U84_16950).
  2-Carboxy-2,5-dihydro-5-oxofuran-2-acetate <=> 3-Carboxy-cis,cis-muconate (R03307, EC 5.5.1.2). Catalysed by 3-carboxy-cis,cis-muconate cycloisomerase: A6U84_20995.
  2-Carboxy-2,5-dihydro-5-oxofuran-2-acetate <=> 2-Oxo-2,3-dihydrofuran-5-acetate. 2-Carboxy-2,5-dihydro-5-oxofuran-2-acetate <=> 2-Oxo-2,3-dihydrofuran-5-acetate + CO2 (R03470, EC 4.1.1.44). Catalysed by 4-carboxymuconolactone decarboxylase: pcaC (A6U84_21010).
  3-Hydroxy-3-(4-methylpent-3-en-1-yl)glutaryl-CoA <=> 7-Methyl-3-oxo-6-octenoyl-CoA. 3-Hydroxy-3-(4-methylpent-3-en-1-yl)glutaryl-CoA <=> 7-Methyl-3-oxo-6-octenoyl-CoA + Acetate (R08090, EC 4.1.3.4). Catalysed by hydroxymethylglutaryl-CoA lyase: A6U84_16410.
  (2E)-5-Methylhexa-2,4-dienoyl-CoA <=> 3-Hydroxy-5-methylhex-4-enoyl-CoA. (2E)-5-Methylhexa-2,4-dienoyl-CoA + H2O <=> 3-Hydroxy-5-methylhex-4-enoyl-CoA (R08093, EC 4.2.1.17). Catalysed by enoyl-CoA hydratase: A6U84_13520; 3-hydroxyacyl-CoA dehydrogenase / enoyl-CoA hydratase / 3-hydroxybutyryl-CoA epimerase: A6U84_00675.
  3-Hydroxy-5-methylhex-4-enoyl-CoA <=> 5-Methyl-3-oxo-4-hexenoyl-CoA. 3-Hydroxy-5-methylhex-4-enoyl-CoA + NAD+ <=> 5-Methyl-3-oxo-4-hexenoyl-CoA + NADH + H+ (R08094, EC 1.1.1.35). Catalysed by 3-hydroxyacyl-CoA dehydrogenase / enoyl-CoA hydratase / 3-hydroxybutyryl-CoA epimerase: A6U84_00675.
  2-Chloromaleylacetate <=> 2-Maleylacetate. 2-Chloromaleylacetate + NADH <=> 2-Maleylacetate + NAD+ + Cl- (R05355, EC 1.3.1.32). Catalysed by maleylacetate reductase: A6U84_10360.
  O-Phospho-L-serine <=> 3-Phosphonooxypyruvate. O-Phospho-L-serine + 2-Oxoglutarate <=> 3-Phosphonooxypyruvate + L-Glutamate (R04173, EC 2.6.1.52). Catalysed by phosphoserine aminotransferase: A6U84_17195.
  2,3,4,5-Tetrahydrodipicolinate <=> (2S,4S)-4-Hydroxy-2,3,4,5-tetrahydrodipicolinate. 2,3,4,5-Tetrahydrodipicolinate + NAD+ + H2O <=> (2S,4S)-4-Hydroxy-2,3,4,5-tetrahydrodipicolinate + NADH + H+ (R04198, EC 1.17.1.8). Catalysed by 4-hydroxy-tetrahydrodipicolinate reductase: dapB (A6U84_12865).
  2,3,4,5-Tetrahydrodipicolinate <=> (2S,4S)-4-Hydroxy-2,3,4,5-tetrahydrodipicolinate. 2,3,4,5-Tetrahydrodipicolinate + NADP+ + H2O <=> (2S,4S)-4-Hydroxy-2,3,4,5-tetrahydrodipicolinate + NADPH + H+ (R04199, EC 1.17.1.8). Catalysed by 4-hydroxy-tetrahydrodipicolinate reductase: dapB.
  3-Chloro-cis,cis-muconate <=> Protoanemonin. 3-Chloro-cis,cis-muconate <=> Protoanemonin + Hydrochloric acid + CO2 (R05390, EC 5.5.1.1). Catalysed by muconate cycloisomerase: A6U84_23305.
  2-Bromomaleylacetate <=> 2-Maleylacetate. 2-Bromomaleylacetate + NADH + H+ <=> 2-Maleylacetate + NAD+ + Bromide (R07781, EC 1.3.1.32). Catalysed by maleylacetate reductase: A6U84_10360.
  2,3,4,5-Tetrahydrodipicolinate <=> N-Succinyl-2-L-amino-6-oxoheptanedioate. Succinyl-CoA + 2,3,4,5-Tetrahydrodipicolinate + H2O <=> CoA + N-Succinyl-2-L-amino-6-oxoheptanedioate (R04365, EC 2.3.1.117). Catalysed by 2,3,4,5-tetrahydropyridine-2,6-dicarboxylate N-succinyltransferase: dapD (A6U84_00235).
  N-Succinyl-LL-2,6-diaminoheptanedioate <=> N-Succinyl-2-L-amino-6-oxoheptanedioate. N-Succinyl-LL-2,6-diaminoheptanedioate + 2-Oxoglutarate <=> N-Succinyl-2-L-amino-6-oxoheptanedioate + L-Glutamate (R04475, EC 2.6.1.17). Catalysed by acetylornithine/N-succinyldiaminopimelate aminotransferase: A6U84_00510.
  3-Sulfocatechol <=> 2-Hydroxymuconate. 3-Sulfocatechol + Oxygen + H2O <=> 2-Hydroxymuconate + Sulfite (R07795, EC 1.13.11.2). Catalysed by catechol 2,3-dioxygenase: A6U84_02125, A6U84_02625.
  Chloroacetaldehyde <=> Chloroacetic acid. Chloroacetaldehyde + NAD+ + H2O <=> Chloroacetic acid + NADH + H+ (R05286, EC 1.2.1.3). Catalysed by aldehyde dehydrogenase (NAD+): A6U84_16030, A6U84_25050.
  Chloroacetic acid <=> Glycolate. Chloroacetic acid + H2O <=> Glycolate + Hydrochloric acid (R05287, EC 3.8.1.2). Catalysed by 2-haloacid dehalogenase: A6U84_16050.
  4-Methylmuconolactone <=> 3-Methyl-cis,cis-hexadienedioate (R05300, EC 5.5.1.1). Catalysed by muconate cycloisomerase: A6U84_23305.
  trans-3-Chloro-2-propene-1-ol <=> trans-3-Chloroallyl aldehyde. trans-3-Chloro-2-propene-1-ol + NAD+ <=> trans-3-Chloroallyl aldehyde + NADH + H+ (R05233, EC 1.1.1.1). Catalysed by S-(hydroxymethyl)glutathione dehydrogenase / alcohol dehydrogenase: A6U84_06365, A6U84_23060; alcohol dehydrogenase, propanol-preferring: adhP, A6U84_08550.
  trans-3-Chloroallyl aldehyde <=> trans-3-Chloroacrylic acid. trans-3-Chloroallyl aldehyde + H2O <=> trans-3-Chloroacrylic acid + 2 H+ (R05237, EC 1.2.1.3). Catalysed by aldehyde dehydrogenase (NAD+): A6U84_16030, A6U84_25050.
  cis-3-Chloro-2-propene-1-ol <=> cis-3-Chloroallyl aldehyde. cis-3-Chloro-2-propene-1-ol + NAD+ <=> cis-3-Chloroallyl aldehyde + NADH + H+ (R05234, EC 1.1.1.1). Catalysed by S-(hydroxymethyl)glutathione dehydrogenase / alcohol dehydrogenase: A6U84_06365, A6U84_23060; alcohol dehydrogenase, propanol-preferring: adhP, A6U84_08550.
  cis-3-Chloroallyl aldehyde <=> cis-3-Chloroacrylic acid. cis-3-Chloroallyl aldehyde + H2O <=> cis-3-Chloroacrylic acid + 2 H+ (R05238, EC 1.2.1.3). Catalysed by aldehyde dehydrogenase (NAD+): A6U84_16030, A6U84_25050.
  3-Vinylcatechol <=> 2-Hydroxy-6-oxoocta-2,4,7-trienoate. 3-Vinylcatechol + Oxygen <=> 2-Hydroxy-6-oxoocta-2,4,7-trienoate (R05404, EC 1.13.11.2). Catalysed by catechol 2,3-dioxygenase: A6U84_02125, A6U84_02625.
  Phenylpropanoate <=> cis-3-(Carboxy-ethyl)-3,5-cyclo-hexadiene-1,2-diol. Phenylpropanoate + Oxygen + NADH + H+ <=> cis-3-(Carboxy-ethyl)-3,5-cyclo-hexadiene-1,2-diol + NAD+ (R06782, EC 1.14.12.19). Catalysed by 3-phenylpropionate/trans-cinnamate dioxygenase ferredoxin reductase component: A6U84_03200.
  4-Chlorocatechol <=> 3-Chloro-cis,cis-muconate. 4-Chlorocatechol + Oxygen <=> 3-Chloro-cis,cis-muconate (R04258, EC 1.13.11.1). Catalysed by catechol 1,2-dioxygenase: catA.
  4-Chlorocatechol <=> 5-Chloro-2-hydroxymuconic semialdehyde. 4-Chlorocatechol + Oxygen <=> 5-Chloro-2-hydroxymuconic semialdehyde (R05406, EC 1.13.11.2). Catalysed by catechol 2,3-dioxygenase: A6U84_02125, A6U84_02625.
  D-Mannonate <=> 2-Dehydro-3-deoxy-D-gluconate. D-Mannonate <=> 2-Dehydro-3-deoxy-D-gluconate + H2O (R05606, EC 4.2.1.8). Catalysed by mannonate dehydratase: uxuA (A6U84_15230), uxuA (A6U84_20085), A6U84_21490.
  2,5-Dichloro-4-oxohex-2-enedioate <=> 2-Chloro-3-oxoadipate. 2,5-Dichloro-4-oxohex-2-enedioate + 2 NADH + 2 H+ <=> 2-Chloro-3-oxoadipate + Hydrochloric acid + 2 NAD+ (R06848, EC 1.3.1.32). Catalysed by maleylacetate reductase: A6U84_10360.
  1-Hydroxymethylnaphthalene <=> 1-Naphthaldehyde. 1-Hydroxymethylnaphthalene + NAD+ <=> 1-Naphthaldehyde + NADH + H+ (R06917, EC 1.1.1.1). Catalysed by S-(hydroxymethyl)glutathione dehydrogenase / alcohol dehydrogenase: A6U84_06365, A6U84_23060; alcohol dehydrogenase, propanol-preferring: adhP, A6U84_08550.
  (2-Naphthyl)methanol <=> 2-Naphthaldehyde. (2-Naphthyl)methanol + NAD+ <=> 2-Naphthaldehyde + NADH + H+ (R06927, EC 1.1.1.1). Catalysed by S-(hydroxymethyl)glutathione dehydrogenase / alcohol dehydrogenase: A6U84_06365, A6U84_23060; alcohol dehydrogenase, propanol-preferring: adhP, A6U84_08550.
  Trinitrotoluene <=> 4-Hydroxylamino-2,6-dinitrotoluene. Trinitrotoluene + 2 NADPH + 2 H+ <=> 4-Hydroxylamino-2,6-dinitrotoluene + 2 NADP+ + H2O (R08014, EC 1.-.-.-). Catalysed by N-ethylmaleimide reductase: A6U84_08730, A6U84_19635.
  Trinitrotoluene <=> 4-Hydroxylamino-2,6-dinitrotoluene. Trinitrotoluene + 2 NADH + 2 H+ <=> 4-Hydroxylamino-2,6-dinitrotoluene + 2 NAD+ + H2O (R08017, EC 1.-.-.-). Catalysed by N-ethylmaleimide reductase: A6U84_08730, A6U84_19635.
  Trinitrotoluene <=> 2-Hydroxylamino-4,6-dinitrotoluene. Trinitrotoluene + 2 NADH + 2 H+ <=> 2-Hydroxylamino-4,6-dinitrotoluene + 2 NAD+ + H2O (R08042, EC 1.-.-.-). Catalysed by N-ethylmaleimide reductase: A6U84_08730, A6U84_19635.
  3-Fluorocatechol <=> 2-Fluoro-cis,cis-muconate. 3-Fluorocatechol + Oxygen <=> 2-Fluoro-cis,cis-muconate (R08114, EC 1.13.11.1). Catalysed by catechol 1,2-dioxygenase: catA.
  4-Fluorocatechol <=> 3-Fluoro-cis,cis-muconate. 4-Fluorocatechol + Oxygen <=> 3-Fluoro-cis,cis-muconate (R08115, EC 1.13.11.1). Catalysed by catechol 1,2-dioxygenase: catA.
  3-Fluoro-cis,cis-muconate <=> 4-Fluoromuconolactone (R08116, EC 5.5.1.1). Catalysed by muconate cycloisomerase: A6U84_23305.
  L-Fucose <=> L-Fucono-1,5-lactone. L-Fucose + NAD+ <=> L-Fucono-1,5-lactone + NADH + H+ (R08926, EC 1.1.1.122). Catalysed by D-threo-aldose 1-dehydrogenase: A6U84_11900, A6U84_20090.
  L-Fucono-1,5-lactone <=> L-Fuconate. L-Fucono-1,5-lactone + H2O <=> L-Fuconate (R10689, EC 3.1.1.120). Catalysed by L-fucono-1,5-lactonase: A6U84_11895.
  L-Fuconate <=> 2-Dehydro-3-deoxy-L-fuconate. L-Fuconate <=> 2-Dehydro-3-deoxy-L-fuconate + H2O (R03688, EC 4.2.1.68). Catalysed by L-fuconate dehydratase: A6U84_11875.
  2-Dehydro-3-deoxy-L-fuconate <=> 2,4-Diketo-3-deoxy-L-fuconate. 2-Dehydro-3-deoxy-L-fuconate + NAD+ <=> 2,4-Diketo-3-deoxy-L-fuconate + NADH + H+ (R10690, EC 1.1.1.434). Catalysed by 2-dehydro-3-deoxy-L-fuconate 4-dehydrogenase: A6U84_20650.
  Tetrachlorocatechol <=> Tetrachloro-cis,cis-muconate. Tetrachlorocatechol + Oxygen <=> Tetrachloro-cis,cis-muconate (R09134, EC 1.13.11.1). Catalysed by catechol 1,2-dioxygenase: catA.
  2,3,5-Trichloromaleylacetate <=> 2,4-Dichloro-3-oxoadipate. 2,3,5-Trichloromaleylacetate + 2 NADH + 2 H+ <=> 2,4-Dichloro-3-oxoadipate + 2 NAD+ + Hydrochloric acid (R09137, EC 1.3.1.32). Catalysed by maleylacetate reductase: A6U84_10360.
  2,3,5-Trichloromaleylacetate <=> 2,4-Dichloro-3-oxoadipate. 2,3,5-Trichloromaleylacetate + 2 NADPH + 2 H+ <=> 2,4-Dichloro-3-oxoadipate + 2 NADP+ + Hydrochloric acid (R09138, EC 1.3.1.32). Catalysed by maleylacetate reductase: A6U84_10360.
  2-Chloro-5-methylmaleylacetate <=> 5-Methylmaleylacetate. 2-Chloro-5-methylmaleylacetate + NADH + H+ <=> 5-Methylmaleylacetate + NAD+ + Hydrochloric acid (R09223, EC 1.3.1.32). Catalysed by maleylacetate reductase: A6U84_10360.
  5-Methylmaleylacetate <=> 2-Methyl-3-oxoadipate. 5-Methylmaleylacetate + NADH + H+ <=> 2-Methyl-3-oxoadipate + NAD+ (R09224, EC 1.3.1.32). Catalysed by maleylacetate reductase: A6U84_10360.
  1D-chiro-Inositol <=> 1-Keto-D-chiro-inositol. 1D-chiro-Inositol + NAD+ <=> 1-Keto-D-chiro-inositol + NADH + H+ (R09951, EC 1.1.1.369). Catalysed by myo-inositol 2-dehydrogenase / D-chiro-inositol 1-dehydrogenase: iolG, A6U84_21070, A6U84_23850.
  1-Keto-D-chiro-inositol <=> 2,4,6/3,5-Pentahydroxycyclohexanone (R09952, EC 5.3.99.11). Catalysed by 2-keto-myo-inositol isomerase: A6U84_21075.
  Methanesulfonic acid <=> Sulfite. Methanesulfonic acid + Reduced FMN + Oxygen <=> FMN + Sulfite + H2O + Formaldehyde (R10206, EC 1.14.14.34, 1.14.14.5). Catalysed by alkanesulfonate monooxygenase: ssuD (A6U84_16155), A6U84_16170.
  Resorcinol <=> Benzene-1,2,4-triol. Resorcinol + FADH2 + Oxygen <=> Benzene-1,2,4-triol + FAD + H2O (R11348, EC 1.14.14.27). Catalysed by resorcinol 4-hydroxylase (FADH2): A6U84_10370; resorcinol 4-hydroxylase (FADH2) reductase component: A6U84_10375.

Other genes on the map
  kduI (A6U84_14700): (GenBank) 5-dehydro-4-deoxy-D-glucuronate isomerase [K01815; EC 5.3.1.17]
  A6U84_07885: RbsD/FucU family protein [K02431; EC 5.1.3.29]
  A6U84_04900: (2Fe-2S)-binding protein [K04755]
  A6U84_14715: cupin domain-containing protein [K26933; EC 4.2.99.25]

Name of this pathway: Microbial metabolism in diverse environments - Agrobacterium sp. 13-2099-1-2
KEGG pathway agrz01120

Modules complete in this genome
  Pentose phosphate pathway (Pentose phosphate cycle) (M00004)
  Pentose phosphate pathway, oxidative phase, glucose-6P => ribulose-5P (M00006)
  Pentose phosphate pathway, non-oxidative phase, fructose-6P => ribose-5P (M00007)
  Entner-Doudoroff pathway, glucose-6P => glyceraldehyde-3P + pyruvate (M00008)
  Assimilatory nitrate reduction, nitrate => ammonia (M00531)
  Catechol ortho-cleavage, catechol => 3-oxoadipate (M00568)
  CAM (Crassulacean acid metabolism), light (M00169)
